Pathway: Galactose metabolism - Corynebacterium pseudotuberculosis 1/06-A
KEGG pathway cod00052
Organism: Corynebacterium pseudotuberculosis 1/06-A (Prokaryotes > Bacteria > Actinomycetota > Corynebacterium)
The steps and any description are KEGG's general ones. This genome's genes are matched to them by orthology.
Class: Metabolism > Carbohydrate metabolism

## Galactose degradation, Leloir pathway, galactose => alpha-D-glucose-1P (module M00632, complete in this genome)
(1) D-Galactose <=> alpha-D-Galactose (R10619, EC 5.1.3.3). Catalysed by aldose 1-epimerase: yihR (Cp106_0789).
(2) alpha-D-Galactose => alpha-D-Galactose 1-phosphate. ATP + alpha-D-Galactose <=> ADP + alpha-D-Galactose 1-phosphate (R01092, EC 2.7.1.6). Catalysed by galactokinase: galK (Cp106_0793), Cp106_1449.
(3) alpha-D-Galactose 1-phosphate + UDP-glucose <=> UDP-alpha-D-galactose + D-Glucose 1-phosphate. UDP-glucose + alpha-D-Galactose 1-phosphate <=> D-Glucose 1-phosphate + UDP-alpha-D-galactose (R00955, EC 2.7.7.12). Catalysed by UDPglucose--hexose-1-phosphate uridylyltransferase: galT (Cp106_0792).
(4) UDP-alpha-D-galactose <=> UDP-glucose. UDP-glucose <=> UDP-alpha-D-galactose (R00291, EC 5.1.3.2). Catalysed by UDP-glucose 4-epimerase: galE (Cp106_1196).

## Further reactions
  UDP-alpha-D-galactose <=> UDP-alpha-D-galactofuranose (R00505, EC 5.4.99.9). Catalysed by UDP-galactopyranose mutase: glf (Cp106_1924).
  D-Tagatose 6-phosphate <=> D-Tagatose 1,6-bisphosphate. D-Tagatose 6-phosphate + ATP <=> D-Tagatose 1,6-bisphosphate + ADP (R03236, EC 2.7.1.11). Catalysed by ATP-dependent phosphofructokinase / diphosphate-dependent phosphofructokinase: pfkA (Cp106_0864).
  alpha-D-Glucose <=> alpha-D-Glucose 6-phosphate. ATP + alpha-D-Glucose <=> ADP + alpha-D-Glucose 6-phosphate (R01786, EC 2.7.1.2). Catalysed by glucokinase: glk (Cp106_1398), nanK (Cp106_2019).
  Sucrose => D-Glucose + D-Fructose. Sucrose + H2O <=> D-Fructose + D-Glucose (R00801, EC 3.2.1.26). Catalysed by beta-fructofuranosidase: scrB (Cp106_0770).
  Raffinose => Melibiose. Raffinose + H2O <=> Melibiose + D-Fructose (R02410, EC 3.2.1.26). Catalysed by beta-fructofuranosidase: scrB.
  Stachyose => D-Gal alpha 1->6D-Gal alpha 1->6D-Glucose. Stachyose + H2O <=> D-Gal alpha 1->6D-Gal alpha 1->6D-Glucose + D-Fructose (R03635, EC 3.2.1.26). Catalysed by beta-fructofuranosidase: scrB.
  D-Glucose 1-phosphate <=> UDP-glucose. UTP + D-Glucose 1-phosphate <=> Diphosphate + UDP-glucose (R00289, EC 2.7.7.9). Catalysed by UTP--glucose-1-phosphate uridylyltransferase: galU (Cp106_0654).
  D-Glucose 1-phosphate <=> alpha-D-Glucose 6-phosphate (R00959, EC 5.4.2.2). Catalysed by phosphoglucomutase: pgm1 (Cp106_1646).

## Modules complete in this genome
  Galactose degradation, Leloir pathway, galactose => alpha-D-glucose-1P (M00632)
  UDP-Gal biosynthesis, Gal => UDP-Gal (M00554)
  UDP-Galf biosynthesis, UDP-Glc => UDP-Galf (M01004)
